2751_or_mb1_mdr_rdr_dp_mb2_lib_bz_fix (JorgeAEP/JorgeEspejel_MasterThesis): Iron uptake and metabolism
Organism: an organism or community that the file does not name
5 reactions and 1 gene.
The model file names no subsystems; reactions are grouped by the subsystem or pathway that their identifiers have in BiGG, VMH, KEGG or MetaCyc, so a group may be only a fragment of its pathway.

reaction | equation | compartment | EC | gene rule | PMID
Mycobactin Fe loading reaction  spontaneous | Iron (Fe3+) + Mycobactin T => Iron III chelated mycobactin T | extracellular space | - | none (spontaneous) | -
Ferrypioverdine  Pputida specific  Ton dependent transport | Ferrypyoverdine P putida KT2440 specific [extracellular space] + H+ [periplasm] => Ferrypyoverdine P putida KT2440 specific [periplasm] + H+ [cytosol] | several | - | - | -
Ferrypyoverdine  dissociation reduction  Pputida specific | 2 Ferrypyoverdine P putida KT2440 specific + Reduced pyrroloquinoline-quinone <=> 2 Fe2+ + 2 H+ + Pyrroloquinoline-quinone + 2 Pyoverdine P putida specific | periplasm | - | - | -
Pyoverdine export system | ATP [cytosol] + H2O [cytosol] + Pyoverdine P putida specific [periplasm] => ADP [cytosol] + H+ [cytosol] + Phosphate [cytosol] + Pyoverdine P putida specific [extracellular space] | several | - | MPMADM_04970 | -
Ferripyoverdine complex formation  P putida KT2440 specific | Iron (Fe3+) + Pyoverdine P putida specific <=> Ferrypyoverdine P putida KT2440 specific | extracellular space | - | none (spontaneous) | -